De Novo Triacylglycerol Biosynthesis TG(15:0/16:0/15:0) (SMP0016975, PW017850)

Organism: Homo sapiens
Category: Metabolic

Description:
A triglyceride (TG, triacylglycerol, TAG, or triacylglyceride) is an ester derived from glycerol and three fatty acids. Triglycerides are the main constituents of body fat in humans and other animals, as well as vegetable fat. They are also present in the blood to enable the bidirectional transference of adipose fat and blood glucose from the liver, and are a major component of human skin oils. (Wikipedia) De novo biosynthesis of triglycerides is also known as the phosphatidic acid pathway, and it is mainly associated with the liver and adipose tissue. All membrane-localized enzymes are coloured dark green in the image. First, dihydroxyacetone phosphate (or glycerone phosphate) from glycolysis is used by the cytosolic enzyme glycerol-3-phosphate dehydrogenase [NAD(+)] to synthesize sn-glycerol 3-phosphate. Second, the mitochondrial outer membrane enzyme glycerol-3-phosphate acyltransferase esterifies an acyl-group to the sn-1 position of sn-glycerol 3-phosphate to form 1-acyl-sn-glycerol 3-phosphate (lysophosphatidic acid or LPA). The next three steps are localized to the endoplasmic reticulum membrane. The enzyme 1-acyl-sn-glycerol-3-phosphate acyltransferase converts LPA into phosphatidic acid (1,2-diacyl-sn-glycerol 3-phosphate) by esterifying an acyl-group to the sn-2 position of the glycerol backbone. Next, magnesium-dependent phosphatidate phosphatase catalyzes the conversion of phosphatidic acid into diacylglycerol. Last, the enzyme diacylglycerol O-acyltransferase synthesizes triacylglycerol from diacylglycerol and a fatty acyl-CoA.

Reactions:
1. NADH + Dihydroxyacetone phosphate + Hydrogen Ion => NAD + Glycerol 3-phosphate; enzyme: Glycerol-3-phosphate dehydrogenase [NAD(+)], cytoplasmic (GPD1)
2. Pentadecanoyl-CoA + Glycerol 3-phosphate => Coenzyme A + LPA(15:0/0:0); enzyme: Glycerol-3-phosphate acyltransferase 1, mitochondrial (GPAM)
3. Palmityl-CoA + LPA(15:0/0:0) => Coenzyme A + PA(15:0/16:0); enzyme: 1-acyl-sn-glycerol-3-phosphate acyltransferase alpha (AGPAT1)
4. Water + PA(15:0/16:0) => DG(15:0/16:0/0:0) + Phosphate; enzyme: Phosphatidate phosphatase LPIN1 (LPIN1)
5. DG(15:0/16:0/0:0) + Pentadecanoyl-CoA => Coenzyme A + TG(15:0/16:0/15:0); enzyme: Diacylglycerol O-acyltransferase 1 (DGAT1)

Linked pathways:
Glycolysis via Dihydroxyacetone phosphate

Proteins:
Glycerol-3-phosphate acyltransferase 1, mitochondrial (GPAM, Q9HCL2); Glycerol-3-phosphate dehydrogenase [NAD(+)], cytoplasmic (GPD1, P21695); 1-acyl-sn-glycerol-3-phosphate acyltransferase alpha (AGPAT1, Q99943); Diacylglycerol O-acyltransferase 1 (DGAT1, O75907); Phosphatidate phosphatase LPIN1 (LPIN1, Q14693)

Metabolites:
Coenzyme A; DG(15:0/16:0/0:0); Dihydroxyacetone phosphate; Glycerol 3-phosphate; Hydrogen Ion; LPA(15:0/0:0); NAD; NADH; PA(15:0/16:0); Palmityl-CoA; Pentadecanoyl-CoA; Phosphate; TG(15:0/16:0/15:0); Water

References:
PMID 18238778, PMID 21873652, PMID 16214399, PMID 8944226, PMID 24549054, PMID 7772607, PMID 14702039, PMID 17974005